Metabolic pathways - Arthrobacter sp. Rue61a (part 5 of 8)
KEGG pathway arr01100
Organism: Arthrobacter sp. Rue61a (Prokaryotes > Bacteria > Actinomycetota > Arthrobacter)
The steps and any description are KEGG's general ones. This genome's genes are matched to them by orthology.

Further reactions
3-Oxododecanoyl-[acp] <=> (3R)-3-Hydroxydodecanoyl-[acyl-carrier protein]. (3R)-3-Hydroxydodecanoyl-[acyl-carrier protein] + NADP+ <=> 3-Oxododecanoyl-[acp] + NADPH + H+ (R04964, EC 1.1.1.100). Catalysed by 3-oxoacyl-[acyl-carrier protein] reductase: ARUE_c10310, fabG4, fabG5, fabG6.
(3R)-3-Hydroxydodecanoyl-[acyl-carrier protein] <=> trans-Dodec-2-enoyl-[acp]. (3R)-3-Hydroxydodecanoyl-[acyl-carrier protein] <=> trans-Dodec-2-enoyl-[acp] + H2O (R04965, EC 4.2.1.59). Catalysed by 3-hydroxyacyl-[acyl-carrier-protein] dehydratase: fabZ.
Dodecanoyl-[acyl-carrier protein] + Malonyl-[acyl-carrier protein] <=> 3-Oxotetradecanoyl-[acp]. Dodecanoyl-[acyl-carrier protein] + Malonyl-[acyl-carrier protein] <=> 3-Oxotetradecanoyl-[acp] + CO2 + Acyl-carrier protein (R04726, EC 2.3.1.179). Catalysed by 3-oxoacyl-[acyl-carrier-protein] synthase II: kasA1, kasA2.
3-Oxotetradecanoyl-[acp] <=> (3R)-3-Hydroxytetradecanoyl-[acyl-carrier protein]. (3R)-3-Hydroxytetradecanoyl-[acyl-carrier protein] + NADP+ <=> 3-Oxotetradecanoyl-[acp] + NADPH + H+ (R04566, EC 1.1.1.100). Catalysed by 3-oxoacyl-[acyl-carrier protein] reductase: ARUE_c10310, fabG4, fabG5, fabG6.
(3R)-3-Hydroxytetradecanoyl-[acyl-carrier protein] <=> trans-Tetradec-2-enoyl-[acp]. (3R)-3-Hydroxytetradecanoyl-[acyl-carrier protein] <=> trans-Tetradec-2-enoyl-[acp] + H2O (R04568, EC 4.2.1.59). Catalysed by 3-hydroxyacyl-[acyl-carrier-protein] dehydratase: fabZ.
Tetradecanoyl-[acp] + Malonyl-[acyl-carrier protein] <=> 3-Oxohexadecanoyl-[acp]. Tetradecanoyl-[acp] + Malonyl-[acyl-carrier protein] <=> 3-Oxohexadecanoyl-[acp] + CO2 + Acyl-carrier protein (R04968, EC 2.3.1.179). Catalysed by 3-oxoacyl-[acyl-carrier-protein] synthase II: kasA1, kasA2.
3-Oxohexadecanoyl-[acp] <=> (3R)-3-Hydroxypalmitoyl-[acyl-carrier protein]. (3R)-3-Hydroxypalmitoyl-[acyl-carrier protein] + NADP+ <=> 3-Oxohexadecanoyl-[acp] + NADPH + H+ (R04543, EC 1.1.1.100). Catalysed by 3-oxoacyl-[acyl-carrier protein] reductase: ARUE_c10310, fabG4, fabG5, fabG6.
(3R)-3-Hydroxypalmitoyl-[acyl-carrier protein] <=> trans-Hexadec-2-enoyl-[acp]. (3R)-3-Hydroxypalmitoyl-[acyl-carrier protein] <=> trans-Hexadec-2-enoyl-[acp] + H2O (R04544, EC 4.2.1.59). Catalysed by 3-hydroxyacyl-[acyl-carrier-protein] dehydratase: fabZ.
3-Oxopropanoate <=> 3-Hydroxypropanoate. 3-Hydroxypropanoate + NADP+ <=> 3-Oxopropanoate + NADPH + H+ (R09289, EC 1.1.1.-). Catalysed by 3-hydroxypropanoate dehydrogenase: ARUE_c00900.
3-Hydroxypropionyl-CoA <=> Propenoyl-CoA. 3-Hydroxypropionyl-CoA <=> Propenoyl-CoA + H2O (R03045, EC 4.2.1.17). Catalysed by enoyl-CoA hydratase: echA.
Propanoyl-CoA <=> (S)-Methylmalonyl-CoA. ATP + Propanoyl-CoA + HCO3- <=> ADP + Orthophosphate + (S)-Methylmalonyl-CoA (R01859, EC 6.4.1.3). Catalysed by propionyl-CoA carboxylase beta subunit: pccB (ARUE_c13340); acetyl-CoA/propionyl-CoA/long-chain acyl-CoA carboxylase, biotin carboxylase, biotin carboxyl carrier protein: bccA1, bccA2.
Catechol <=> 2-Hydroxymuconate semialdehyde. Catechol + Oxygen <=> 2-Hydroxymuconate semialdehyde (R00816, EC 1.13.11.2). Catalysed by catechol 2,3-dioxygenase: ARUE_c17860; catechol 2,3-dioxygenase: ARUE_c26090.
4-Methylcatechol <=> 2-Hydroxy-5-methyl-cis,cis-muconic semialdehyde. 4-Methylcatechol + Oxygen <=> 2-Hydroxy-5-methyl-cis,cis-muconic semialdehyde (R05295, EC 1.13.11.2). Catalysed by catechol 2,3-dioxygenase: ARUE_c17860; catechol 2,3-dioxygenase: ARUE_c26090.
OPC8-CoA <=> trans-2-Enoyl-OPC8-CoA. OPC8-CoA + FAD <=> trans-2-Enoyl-OPC8-CoA + FADH2 (R07888, EC 1.3.3.6). Catalysed by acyl-CoA oxidase: ARUE_c22940.
3-Oxo-OPC8-CoA <=> OPC6-CoA. OPC6-CoA + Acetyl-CoA <=> CoA + 3-Oxo-OPC8-CoA (R07891, EC 2.3.1.16). Catalysed by acetyl-CoA acyltransferase: ARUE_c17010.
OPC6-CoA <=> trans-2-Enoyl-OPC6-CoA. OPC6-CoA + FAD <=> trans-2-Enoyl-OPC6-CoA + FADH2 (R07892, EC 1.3.3.6). Catalysed by acyl-CoA oxidase: ARUE_c22940.
3-Oxo-OPC6-CoA <=> OPC4-CoA. OPC4-CoA + Acetyl-CoA <=> CoA + 3-Oxo-OPC6-CoA (R07895, EC 2.3.1.16). Catalysed by acetyl-CoA acyltransferase: ARUE_c17010.
OPC4-CoA <=> trans-2-Enoyl-OPC4-CoA. OPC4-CoA + FAD <=> trans-2-Enoyl-OPC4-CoA + FADH2 (R07896, EC 1.3.3.6). Catalysed by acyl-CoA oxidase: ARUE_c22940.
3-Oxo-OPC4-CoA <=> (+)-7-Isojasmonic acid CoA. (+)-7-Isojasmonic acid CoA + Acetyl-CoA <=> CoA + 3-Oxo-OPC4-CoA (R07899, EC 2.3.1.16). Catalysed by acetyl-CoA acyltransferase: ARUE_c17010.
2-Oxoglutarate <=> L-Glutamate. L-Glutamate + NADP+ + H2O <=> 2-Oxoglutarate + Ammonia + NADPH + H+ (R00248, EC 1.4.1.13, 1.4.1.4). Catalysed by glutamate dehydrogenase (NADP+): gdh (ARUE_c34610); glutamate synthase (NADPH) large chain: ARUE_c17450; glutamate synthase (NADPH) small chain: ARUE_c17460.
D-Erythrose 4-phosphate + Glycerone phosphate <=> Sedoheptulose 1,7-bisphosphate. Sedoheptulose 1,7-bisphosphate <=> Glycerone phosphate + D-Erythrose 4-phosphate (R01829, EC 4.1.2.13). Catalysed by fructose-bisphosphate aldolase, class II: fba, fba1, fba2.
5'-Methylthioadenosine <=> S-Methyl-5-thio-D-ribose 1-phosphate. 5'-Methylthioadenosine + Orthophosphate <=> Adenine + S-Methyl-5-thio-D-ribose 1-phosphate (R01402, EC 2.4.2.28). Catalysed by purine-nucleoside/S-methyl-5'-thioadenosine phosphorylase / adenosine deaminase: ARUE_c16250.
Geranylgeranyl diphosphate <=> Prephytoene diphosphate. 2 Geranylgeranyl diphosphate <=> Diphosphate + Prephytoene diphosphate (R02065, EC 2.5.1.32). Catalysed by 15-cis-phytoene synthase: crtB (ARUE_c03170).
Prephytoene diphosphate <=> 15-cis-Phytoene. Prephytoene diphosphate <=> Diphosphate + 15-cis-Phytoene (R04218, EC 2.5.1.32). Catalysed by 15-cis-phytoene synthase: crtB.
Dolichyl phosphate D-mannose + [Protein]-L-serine <=> (Man)1 (Ser/Thr)1. Dolichyl phosphate D-mannose + [Protein]-L-serine <=> Dolichyl phosphate + G13027 (R07620, EC 2.4.1.109). Catalysed by dolichyl-phosphate-mannose-protein mannosyltransferase: ARUE_c12660.
L-2-Aminoadipate <=> 2-Oxoadipate. L-2-Aminoadipate + 2-Oxoglutarate <=> 2-Oxoadipate + L-Glutamate (R01939, EC 2.6.1.39). Catalysed by 2-aminoadipate transaminase: ARUE_c40280.
D-Glycerate <=> 2-Phospho-D-glycerate. D-Glycerate + ATP <=> 2-Phospho-D-glycerate + ADP (R08572, EC 2.7.1.165). Catalysed by glycerate 2-kinase: garK (ARUE_c00670), glxK (ARUE_c36350), ARUE_c42800.
Uridine <=> alpha-D-Ribose 1-phosphate. Uridine + Orthophosphate <=> Uracil + alpha-D-Ribose 1-phosphate (R01876, EC 2.4.2.2). Catalysed by purine/pyrimidine-nucleoside phosphorylase: ARUE_c19100.
2-Methoxy-6-all-trans-polyprenyl-1,4-benzoquinol <=> 5-Methoxy-2-methyl-3-(all-trans-polyprenyl)benzene-1,4-diol. S-Adenosyl-L-methionine + 2-Methoxy-6-all-trans-polyprenyl-1,4-benzoquinol <=> S-Adenosyl-L-homocysteine + 5-Methoxy-2-methyl-3-(all-trans-polyprenyl)benzene-1,4-diol (R09737, EC 2.1.1.201). Catalysed by demethylmenaquinone methyltransferase / 2-methoxy-6-polyprenyl-1,4-benzoquinol methylase: ARUE_c32550.
UDP-glucose <=> UDP-glucuronate. UDP-glucose + H2O + 2 NAD+ <=> UDP-glucuronate + 2 NADH + 2 H+ (R00286, EC 1.1.1.22). Catalysed by UDPglucose 6-dehydrogenase: tuaD (ARUE_c11170), rkpK (ARUE_c33150).
Xylitol <=> D-Xylulose. Xylitol + NAD+ <=> D-Xylulose + NADH + H+ (R01896, EC 1.1.1.14). Catalysed by L-iditol 2-dehydrogenase: gutB (ARUE_c37160).
D-Xylulose <=> D-Xylulose 5-phosphate. ATP + D-Xylulose <=> ADP + D-Xylulose 5-phosphate (R01639, EC 2.7.1.17). Catalysed by xylulokinase: xylB (ARUE_c38400).
trans-Cinnamate <=> cis-3-(3-Carboxyethenyl)-3,5-cyclohexadiene-1,2-diol. trans-Cinnamate + Oxygen + NADH + H+ <=> cis-3-(3-Carboxyethenyl)-3,5-cyclohexadiene-1,2-diol + NAD+ (R06783, EC 1.14.12.19). Catalysed by 3-phenylpropionate/trans-cinnamate dioxygenase ferredoxin reductase component: ARUE_c12980, ARUE_c18900, ARUE_c28650; 3-phenylpropionate/trans-cinnamate dioxygenase ferredoxin component: ARUE_c22620.
(GlcA)2 (GlcN)1 (GlcNAc)1 (S)3 <=> (GlcA)2 (GlcN)1 (GlcNAc)1 (S)2. G13036 + H2O <=> G13037 + Sulfate (R07814, EC 3.10.1.1). Catalysed by N-sulfoglucosamine sulfohydrolase: sGSH (ARUE_c37330).
L-Galactose <=> L-Galactono-1,4-lactone. L-Galactose + NAD+ <=> L-Galactono-1,4-lactone + NADH + H+ (R07675, EC 1.1.1.122). Catalysed by D-threo-aldose 1-dehydrogenase: pld (ARUE_c39320).
Oxaloacetate <=> L-Aspartate. L-Aspartate + 2-Oxoglutarate <=> Oxaloacetate + L-Glutamate (R00355, EC 2.6.1.1). Catalysed by aspartate aminotransferase: aspC1, aspC4, ARUE_c40540.
Pyruvate <=> L-Alanine. L-Alanine + 2-Oxoglutarate <=> Pyruvate + L-Glutamate (R00258, EC 2.6.1.2). Catalysed by alanine-synthesizing transaminase: aspC3 (ARUE_c29670), aspC5 (ARUE_c37520).
(6Z,9Z,12Z,15Z,18Z,21Z)-Tetracosahexaenoyl-CoA => (2E,6Z,9Z,12Z,15Z,18Z,21Z)-Tetracosaheptaenoyl-CoA. (6Z,9Z,12Z,15Z,18Z,21Z)-Tetracosahexaenoyl-CoA + Oxygen <=> (2E,6Z,9Z,12Z,15Z,18Z,21Z)-Tetracosaheptaenoyl-CoA + Hydrogen peroxide (R07934, EC 1.3.3.6). Catalysed by acyl-CoA oxidase: ARUE_c22940.
(6Z,9Z,12Z,15Z,18Z)-Tetracosapentaenoyl-CoA => (2E,6Z,9Z,12Z,15Z,18Z)-Tetracosahexaenoyl-CoA. (6Z,9Z,12Z,15Z,18Z)-Tetracosapentaenoyl-CoA + Oxygen <=> (2E,6Z,9Z,12Z,15Z,18Z)-Tetracosahexaenoyl-CoA + Hydrogen peroxide (R07950, EC 1.3.3.6). Catalysed by acyl-CoA oxidase: ARUE_c22940.
Anthraniloyl-CoA <=> 2-Methylquinolin-4-ol. Anthraniloyl-CoA + 2 Malonyl-CoA <=> 2-Methylquinolin-4-ol + 3 CO2 + 3 CoA (R12049, EC 2.3.1.-). Catalysed by acyl carrier protein: ARUE_c24870, acpP (ARUE_c25920).
Indoleglycerol phosphate <=> Indole. Indoleglycerol phosphate <=> Indole + D-Glyceraldehyde 3-phosphate (R02340, EC 4.2.1.20). Catalysed by tryptophan synthase alpha chain: trpA; tryptophan synthase beta chain: trpB.
7,8-Dihydroneopterin 3'-triphosphate <=> 6-Carboxy-5,6,7,8-tetrahydropterin. 7,8-Dihydroneopterin 3'-triphosphate + H2O <=> 6-Carboxy-5,6,7,8-tetrahydropterin + Acetaldehyde + Triphosphate (R09959, EC 4.1.2.50). Catalysed by 6-pyruvoyltetrahydropterin/6-carboxytetrahydropterin synthase: ARUE_c07410.
Acetate <=> Acetyl-CoA. ATP + Acetate + CoA <=> AMP + Diphosphate + Acetyl-CoA (R00235, EC 6.2.1.1). Catalysed by acetyl-CoA synthetase: acsm (ARUE_c04800), acsA (ARUE_c34910).
L-Gulonate <=> L-Gulono-1,4-lactone. L-Gulono-1,4-lactone + H2O <=> L-Gulonate (R02933, EC 3.1.1.17). Catalysed by gluconolactonase: gnl (ARUE_c05350).
2-Amino-3-carboxymuconate semialdehyde <=> 2-Aminomuconate semialdehyde. 2-Amino-3-carboxymuconate semialdehyde <=> 2-Aminomuconate semialdehyde + CO2 (R04323, EC 4.1.1.45). Catalysed by aminocarboxymuconate-semialdehyde decarboxylase: ARUE_c17900.
2-Oxo-3-hydroxy-4-phosphobutanoate <=> O-Phospho-4-hydroxy-L-threonine. O-Phospho-4-hydroxy-L-threonine + 2-Oxoglutarate <=> 2-Oxo-3-hydroxy-4-phosphobutanoate + L-Glutamate (R05085, EC 2.6.1.52). Catalysed by phosphoserine aminotransferase: serC.
5-Aminopentanal <=> 5-Aminopentanoate. 5-Aminopentanal + NAD+ + H2O <=> 5-Aminopentanoate + NADH + H+ (R12215, EC 1.2.1.19). Catalysed by aminobutyraldehyde dehydrogenase: ARUE_c41510.
Thiamin monophosphate <=> Thiamine. Thiamin monophosphate + H2O <=> Thiamine + Orthophosphate (R02135, EC 3.1.3.100). Catalysed by ribosome biogenesis GTPase / thiamine phosphate phosphatase: ARUE_c28010, ARUE_c29720.
2-trans,6-trans-Farnesal <=> Farnesoic acid. 2-trans,6-trans-Farnesal + NAD+ + H2O <=> Farnesoic acid + NADH + H+ (R08146, EC 1.2.1.3). Catalysed by aldehyde dehydrogenase (NAD+): ARUE_c18820.
3-Ureidopropionate <=> beta-Alanine. 3-Ureidopropionate + H2O <=> beta-Alanine + CO2 + Ammonia (R00905, EC 3.5.1.6). Catalysed by beta-ureidopropionase / N-carbamoyl-L-amino-acid hydrolase: amaB (ARUE_c39850).
(R)-3-Ureidoisobutyrate <=> (R)-3-Amino-2-methylpropanoate. (R)-3-Ureidoisobutyrate + H2O <=> (R)-3-Amino-2-methylpropanoate + CO2 + Ammonia (R04666, EC 3.5.1.6). Catalysed by beta-ureidopropionase / N-carbamoyl-L-amino-acid hydrolase: amaB.
L-Threonine <=> 2-Oxobutanoate. L-Threonine <=> 2-Oxobutanoate + Ammonia (R00996, EC 4.3.1.19). Catalysed by threonine dehydratase: tdcB, ARUE_c38580.
(Gal)1 (GlcNAc)2 (S)1 <=> (Gal)1 (GlcNAc)1 (S)1. G13074 + H2O <=> G01391 + N-Acetyl-D-glucosamine (R07809, EC 3.2.1.52). Catalysed by hexosaminidase: hex (ARUE_c08810), nahA (ARUE_c42340).
(Gal)1 (GlcNAc)2 (S)2 <=> (Gal)1 (GlcNAc)1 (S)1. G13073 + H2O <=> G01391 + N-Acetyl-D-glucosamine 6-sulfate (R07810, EC 3.2.1.52). Catalysed by hexosaminidase: hex, nahA.
7,8-Dihydroneopterin 3'-triphosphate <=> 6-Pyruvoyltetrahydropterin. 7,8-Dihydroneopterin 3'-triphosphate <=> 6-Pyruvoyltetrahydropterin + Triphosphate (R04286, EC 4.2.3.12). Catalysed by 6-pyruvoyltetrahydropterin/6-carboxytetrahydropterin synthase: ARUE_c07410.
Ammonia <=> L-Glutamine. ATP + L-Glutamate + Ammonia <=> ADP + Orthophosphate + L-Glutamine (R00253, EC 6.3.1.2). Catalysed by glutamine synthetase: glnA1 (ARUE_c16420), glnA2 (ARUE_c16480).
Very-long-chain acyl-CoA <=> Very-long-chain alpha-carboxyacyl-CoA. ATP + Very-long-chain acyl-CoA + HCO3- <=> ADP + Orthophosphate + Very-long-chain alpha-carboxyacyl-CoA (R13256, EC 6.4.1.-). Catalysed by acetyl-CoA/propionyl-CoA/long-chain acyl-CoA carboxylase, biotin carboxylase, biotin carboxyl carrier protein: bccA1, bccA2; propionyl-CoA/long-chain acyl-CoA carboxylase carboxyl transferase subunit: pccB.
(2R)-3-Sulfolactate <=> 3-Sulfopyruvate. (2R)-3-Sulfolactate + NAD+ <=> 3-Sulfopyruvate + NADH + H+ (R07136, EC 1.1.1.37). Catalysed by malate dehydrogenase: mdh.
Propanoyl-CoA <=> Propenoyl-CoA. Propanoyl-CoA + Oxygen <=> Propenoyl-CoA + Hydrogen peroxide (R12356, EC 1.3.3.6). Catalysed by acyl-CoA oxidase: ARUE_c22940.
3-Oxopropanoate <=> Acetyl-CoA. 3-Oxopropanoate + CoA + NAD+ <=> Acetyl-CoA + CO2 + NADH + H+ (R00705, EC 1.2.1.18, 1.2.1.27). Catalysed by malonate-semialdehyde dehydrogenase (acetylating) / methylmalonate-semialdehyde dehydrogenase: mmsA (ARUE_c04690), iolA1 (ARUE_c20730), iolA2 (ARUE_c21330).
3-Oxopropanoate <=> Acetyl-CoA. 3-Oxopropanoate + CoA + NADP+ <=> Acetyl-CoA + CO2 + NADPH + H+ (R00706, EC 1.2.1.18). Catalysed by malonate-semialdehyde dehydrogenase (acetylating) / methylmalonate-semialdehyde dehydrogenase: mmsA, iolA1, iolA2.
2-Hydroxy-5-carboxymethylmuconate semialdehyde <=> 5-Carboxymethyl-2-hydroxymuconate. 2-Hydroxy-5-carboxymethylmuconate semialdehyde + NAD+ + H2O <=> 5-Carboxymethyl-2-hydroxymuconate + NADH + H+ (R04418, EC 1.2.1.60). Catalysed by 5-carboxymethyl-2-hydroxymuconic-semialdehyde dehydrogenase: hpcC (ARUE_c40600).
L-Ribulose 5-phosphate <=> D-Xylulose 5-phosphate (R05850, EC 5.1.3.4). Catalysed by L-ribulose-5-phosphate 4-epimerase: ulaF (ARUE_c38430).
D-Galacturonate <=> D-Tagaturonate (R01983, EC 5.3.1.12). Catalysed by glucuronate isomerase: uxaC.
Acetoacetate <=> (R)-3-Hydroxybutanoate. (R)-3-Hydroxybutanoate + NAD+ <=> Acetoacetate + NADH + H+ (R01361, EC 1.1.1.30). Catalysed by 3-hydroxybutyrate dehydrogenase: bdhA (ARUE_c03640).
3-Aminopropanal <=> beta-Alanine. 3-Aminopropanal + NAD+ + H2O <=> beta-Alanine + NADH + H+ (R00904, EC 1.2.1.3). Catalysed by aldehyde dehydrogenase (NAD+): ARUE_c18820.
8-Amino-7-(carboxyamino)nonanoate <=> Dethiobiotin. 8-Amino-7-(carboxyamino)nonanoate + ATP <=> Dethiobiotin + ADP + Orthophosphate (R12934, EC 6.3.3.3). Catalysed by dethiobiotin synthetase: bioD.
L-Glutamate + L-Cysteine <=> gamma-L-Glutamyl-L-cysteine. ATP + L-Glutamate + L-Cysteine <=> ADP + Orthophosphate + gamma-L-Glutamyl-L-cysteine (R00894, EC 6.3.2.2). Catalysed by glutamate---cysteine ligase / carboxylate-amine ligase: ARUE_c02980, ARUE_c30320, ARUE_c38010.
UDP-N-acetyl-2-amino-2-deoxy-D-glucuronate <=> UDP-2-acetamido-2-deoxy-alpha-D-ribo-hex-3-uluronate. UDP-N-acetyl-2-amino-2-deoxy-D-glucuronate + NAD+ <=> UDP-2-acetamido-2-deoxy-alpha-D-ribo-hex-3-uluronate + NADH + H+ (R10140, EC 1.1.1.335). Catalysed by UDP-N-acetyl-2-amino-2-deoxyglucuronate dehydrogenase: ARUE_c04960.
UDP-2-acetamido-3-amino-2,3-dideoxy-alpha-D-glucuronate <=> UDP-2,3-diacetamido-2,3-dideoxy-alpha-D-glucuronate. Acetyl-CoA + UDP-2-acetamido-3-amino-2,3-dideoxy-alpha-D-glucuronate <=> CoA + UDP-2,3-diacetamido-2,3-dideoxy-alpha-D-glucuronate (R10100, EC 2.3.1.201). Catalysed by UDP-2-acetamido-3-amino-2,3-dideoxy-glucuronate N-acetyltransferase: ARUE_c28350.
Decaprenol phosphate + UDP-N-acetyl-D-glucosamine <=> GlcNAc-pyrophosphoryldecaprenol. UDP-N-acetyl-D-glucosamine + Decaprenol phosphate <=> UMP + GlcNAc-pyrophosphoryldecaprenol (R12075, EC 2.7.8.35). Catalysed by UDP-GlcNAc:undecaprenyl-phosphate/decaprenyl-phosphate GlcNAc-1-phosphate transferase: wecA (ARUE_c27590).
Glycolipid 4 <=> Glycolipid 5. UDP-alpha-D-galactofuranose + Glycolipid 4 <=> UDP + Glycolipid 5 (R12080, EC 2.4.1.288). Catalysed by galactofuranosylgalactofuranosylrhamnosyl-N-acetylglucosaminyl-diphospho-decaprenol beta-1,5/1,6-galactofuranosyltransferase: ARUE_c28310.
1D-myo-Inositol 3-phosphate <=> myo-Inositol. 1D-myo-Inositol 3-phosphate + H2O <=> myo-Inositol + Orthophosphate (R01187, EC 3.1.3.25). Catalysed by myo-inositol-1(or 4)-monophosphatase: ARUE_c09940, suhB (ARUE_c13500).
Agmatine <=> Putrescine. Agmatine + H2O <=> Putrescine + Urea (R01157, EC 3.5.3.11). Catalysed by agmatinase: ARUE_c39190.
N4-Acetylaminobutanal <=> 4-Acetamidobutanoate. N4-Acetylaminobutanal + NAD+ + H2O <=> 4-Acetamidobutanoate + NADH + H+ (R05050, EC 1.2.1.3). Catalysed by aldehyde dehydrogenase (NAD+): ARUE_c18820.
gamma-Glutamyl-gamma-aminobutyraldehyde <=> 4-(L-gamma-Glutamylamino)butanoate. gamma-Glutamyl-gamma-aminobutyraldehyde + NAD+ + H2O <=> 4-(L-gamma-Glutamylamino)butanoate + NADH + H+ (R07417, EC 1.2.1.99). Catalysed by 4-(gamma-glutamylamino)butanal dehydrogenase: ARUE_c05500, ARUE_c06150.
gamma-Glutamyl-gamma-aminobutyraldehyde <=> 4-(L-gamma-Glutamylamino)butanoate. gamma-Glutamyl-gamma-aminobutyraldehyde + NADP+ + H2O <=> 4-(L-gamma-Glutamylamino)butanoate + NADPH + H+ (R07418, EC 1.2.1.99). Catalysed by 4-(gamma-glutamylamino)butanal dehydrogenase: ARUE_c05500, ARUE_c06150.
2-Oxo-2,3-dihydrofuran-5-acetate <=> 3-Oxoadipate. 2-Oxo-2,3-dihydrofuran-5-acetate + H2O <=> 3-Oxoadipate (R02991, EC 3.1.1.24). Catalysed by 3-oxoadipate enol-lactonase: pcaD (ARUE_c41840).
1-Acyl-sn-glycerol 3-phosphate <=> Phosphatidate. Phosphatidate + CoA <=> 1-Acyl-sn-glycerol 3-phosphate + Acyl-CoA (R02241, EC 2.3.1.51). Catalysed by 1-acyl-sn-glycerol-3-phosphate acyltransferase: ARUE_c15850, ARUE_c16020, ARUE_c22390, ARUE_c26380.
(S)-1-Pyrroline-5-carboxylate <=> L-Proline. L-Proline + NAD+ <=> (S)-1-Pyrroline-5-carboxylate + NADH + H+ (R01248, EC 1.5.1.2). Catalysed by pyrroline-5-carboxylate reductase: proC.
Pectin <=> Pectate. Pectin + n H2O <=> n Methanol + Pectate (R02362, EC 3.1.1.11). Catalysed by pectinesterase: pme (ARUE_c02340).
Phosphatidate <=> CDP-diacylglycerol. CTP + Phosphatidate <=> Diphosphate + CDP-diacylglycerol (R01799, EC 2.7.7.41). Catalysed by phosphatidate cytidylyltransferase: cdsA (ARUE_c14210).
Dihydrolipoylprotein <=> Enzyme N6-(dihydrolipoyl)lysine. Dihydrolipoylprotein + Lipoyl-carrier protein E2 <=> Glycine cleavage system H + Enzyme N6-(dihydrolipoyl)lysine (R12432, EC 2.3.1.204). Catalysed by lipoyl-[GcvH]:protein N-lipoyltransferase: ARUE_c24750.
L-Arogenate <=> L-Phenylalanine. L-Arogenate <=> L-Phenylalanine + H2O + CO2 (R00691, EC 4.2.1.51). Catalysed by prephenate dehydratase: pheA, ARUE_c37610.
D-Arginine <=> 5-Guanidino-2-oxopentanoate. D-Arginine + Acceptor + H2O <=> 5-Guanidino-2-oxopentanoate + Ammonia + Reduced acceptor (R11018, EC 1.4.99.6). Catalysed by D-arginine dehydrogenase: ARUE_c13780.
UDP-alpha-D-galactose <=> UDP-alpha-D-galactofuranose (R00505, EC 5.4.99.9). Catalysed by UDP-galactopyranose mutase: rfbD (ARUE_c28320).
Hexadecanoic acid <=> Palmitoyl-CoA. ATP + Hexadecanoic acid + CoA <=> AMP + Palmitoyl-CoA + Diphosphate (R01280, EC 6.2.1.3). Catalysed by long-chain-fatty-acid---CoA ligase: ARUE_c12650, ARUE_c15970.
D-Ribose 5-phosphate <=> 5-Phospho-alpha-D-ribose 1-diphosphate. ATP + D-Ribose 5-phosphate <=> AMP + 5-Phospho-alpha-D-ribose 1-diphosphate (R01049, EC 2.7.6.1). Catalysed by ribose-phosphate pyrophosphokinase: prs (ARUE_c12810).
D-Ribose 5-phosphate + D-Glyceraldehyde 3-phosphate + L-Glutamine <=> Pyridoxal phosphate. D-Ribose 5-phosphate + D-Glyceraldehyde 3-phosphate + L-Glutamine <=> Pyridoxal phosphate + L-Glutamate + 3 H2O + Orthophosphate (R10089, EC 4.3.3.6). Catalysed by pyridoxal 5'-phosphate synthase pdxS subunit: ARUE_c04560, ARUE_c24610; pyridoxal 5'-phosphate synthase pdxT subunit: ARUE_c24560.
2-Oxoadipate <=> Glutaryl-CoA. 2-Oxoadipate + CoA + NAD+ <=> Glutaryl-CoA + CO2 + NADH + H+ (R01933, EC 1.2.1.-). Catalysed by dihydrolipoyl dehydrogenase: bfmBC.
3-Dehydroshikimate <=> 3,4-Dihydroxybenzoate. 3-Dehydroshikimate <=> 3,4-Dihydroxybenzoate + H2O (R01627, EC 4.2.1.118). Catalysed by 3-dehydroshikimate dehydratase: hpd (ARUE_c41880).
Malonyl-[acyl-carrier protein] + Hexadecanoyl-[acp] <=> 3-Oxostearoyl-[acp]. Hexadecanoyl-[acp] + Malonyl-[acyl-carrier protein] <=> 3-Oxostearoyl-[acp] + Acyl-carrier protein + CO2 (R07762, EC 2.3.1.179). Catalysed by 3-oxoacyl-[acyl-carrier-protein] synthase II: kasA1, kasA2.
3-Oxostearoyl-[acp] <=> (3R)-3-Hydroxyoctadecanoyl-[acyl-carrier protein]. 3-Oxostearoyl-[acp] + NADPH + H+ <=> (3R)-3-Hydroxyoctadecanoyl-[acyl-carrier protein] + NADP+ (R07763, EC 1.1.1.100). Catalysed by 3-oxoacyl-[acyl-carrier protein] reductase: ARUE_c10310, fabG4, fabG5, fabG6.
(3R)-3-Hydroxyoctadecanoyl-[acyl-carrier protein] <=> (2E)-Octadecenoyl-[acp]. (3R)-3-Hydroxyoctadecanoyl-[acyl-carrier protein] <=> (2E)-Octadecenoyl-[acp] + H2O (R07764, EC 2.3.1.-, 4.2.1.-). Catalysed by 3-hydroxyacyl-[acyl-carrier-protein] dehydratase: fabZ.
Octanoic acid <=> [Lipoyl-carrier protein E2]-N6-octanoyl-L-lysine. ATP + Octanoic acid + Lipoyl-carrier protein E2 <=> [Lipoyl-carrier protein E2]-N6-octanoyl-L-lysine + AMP + Diphosphate (R12429, EC 6.3.1.20). Catalysed by lipoate---protein ligase: ARUE_c22850.
Retinol <=> Retinal. Retinol + NAD+ <=> Retinal + NADH + H+ (R02124, EC 1.1.1.1). Catalysed by alcohol dehydrogenase, propanol-preferring: adhA1 (ARUE_c19430), adhA2 (ARUE_c32120), adhT (ARUE_c37530).
CoA <=> Acyl-carrier protein. CoA + Apo-[acyl-carrier protein] <=> Adenosine 3',5'-bisphosphate + Acyl-carrier protein (R01625, EC 2.7.8.7, 2.7.8.-). Catalysed by holo-[acyl-carrier protein] synthase: acpS (ARUE_c30500); 4'-phosphopantetheinyl transferase: ARUE_c15370.
Acetoacetyl-CoA <=> Acetoacetate. Succinyl-CoA + Acetoacetate <=> Succinate + Acetoacetyl-CoA (R00410, EC 2.8.3.5). Catalysed by 3-oxoacid CoA-transferase subunit A: scoA1 (ARUE_c04410), scoA2 (ARUE_c14440); 3-oxoacid CoA-transferase subunit B: lpsJ (ARUE_c04400), scoB (ARUE_c14450).
Acetoacetyl-CoA <=> (S)-3-Hydroxybutanoyl-CoA. (S)-3-Hydroxybutanoyl-CoA + NADP+ <=> Acetoacetyl-CoA + NADPH + H+ (R01976, EC 1.1.1.157). Catalysed by 3-hydroxybutyryl-CoA dehydrogenase: ARUE_c10570, hbd.
3-Oxopropanoate <=> beta-Alanine. L-Alanine + 3-Oxopropanoate <=> Pyruvate + beta-Alanine (R00907, EC 2.6.1.18). Catalysed by beta-alanine--pyruvate transaminase: ARUE_c36090.
3-Oxopropanoate <=> beta-Alanine. beta-Alanine + 2-Oxoglutarate <=> 3-Oxopropanoate + L-Glutamate (R00908, EC 2.6.1.19, 2.6.1.55). Catalysed by 4-aminobutyrate aminotransferase: ARUE_c21120; 4-aminobutyrate aminotransferase / (S)-3-amino-2-methylpropionate transaminase / 5-aminovalerate transaminase: gabT; taurine---2-oxoglutarate transaminase: ARUE_c20710.
Propanoyl-CoA <=> Propanoyl phosphate. Propanoyl-CoA + Orthophosphate <=> Propanoyl phosphate + CoA (R00921, EC 2.3.1.8). Catalysed by phosphate acetyltransferase: pta.
Propanoyl-CoA <=> 2-Methylacetoacetyl-CoA. Propanoyl-CoA + Acetyl-CoA <=> CoA + 2-Methylacetoacetyl-CoA (R00927, EC 2.3.1.16). Catalysed by acetyl-CoA acyltransferase: ARUE_c17010.
Propanoyl-CoA <=> Enzyme N6-(S-propyldihydrolipoyl)lysine. Propanoyl-CoA + Enzyme N6-(dihydrolipoyl)lysine <=> CoA + Enzyme N6-(S-propyldihydrolipoyl)lysine (R10998, EC 2.3.1.168). Catalysed by 2-oxoisovalerate dehydrogenase E2 component (dihydrolipoyl transacylase): pdhC1, pdhC2, pdhC3.
Fumarate <=> L-Aspartate. L-Aspartate <=> Fumarate + Ammonia (R00490, EC 4.3.1.1). Catalysed by aspartate ammonia-lyase: aspA1 (ARUE_c05410), aspA2 (ARUE_c39280).
L-Glutamate <=> L-Glutamine. L-Glutamine + H2O <=> L-Glutamate + Ammonia (R00256, EC 3.5.1.2, 6.3.5.5). Catalysed by glutaminase: glsA1 (ARUE_c03330), glsA2 (ARUE_c32270); carbamoyl-phosphate synthase large subunit: carB; carbamoyl-phosphate synthase small subunit: carA; phosphoribosylformylglycinamidine synthase subunit PurQ / glutaminase: purQ.
L-Glutamate <=> D-Glutamate (R00260, EC 5.1.1.3). Catalysed by glutamate racemase: murI (ARUE_c27270).
2-Oxoglutarate <=> L-Glutamate. 2 L-Glutamate + NADP+ <=> L-Glutamine + 2-Oxoglutarate + NADPH + H+ (R00114, EC 1.4.1.13). Catalysed by glutamate synthase (NADPH) large chain: ARUE_c17450; glutamate synthase (NADPH) small chain: ARUE_c17460.
L-Glutamate <=> (S)-1-Pyrroline-5-carboxylate. (S)-1-Pyrroline-5-carboxylate + NAD+ + 2 H2O <=> L-Glutamate + NADH + H+ (R00707, EC 1.2.1.88). Catalysed by RHH-type transcriptional regulator, proline utilization regulon repressor / proline dehydrogenase / delta 1-pyrroline-5-carboxylate dehydrogenase: putA.
2-Oxoglutarate <=> L-Glutamate. L-Glutamate + NAD+ + H2O <=> 2-Oxoglutarate + Ammonia + NADH + H+ (R00243, EC 1.4.1.2). Catalysed by glutamate dehydrogenase: gdhB1 (ARUE_c03750), gdhB2 (ARUE_c28390).
Glyoxylate <=> 2-Hydroxy-3-oxopropanoate. 2 Glyoxylate <=> 2-Hydroxy-3-oxopropanoate + CO2 (R00013, EC 4.1.1.47). Catalysed by tartronate-semialdehyde synthase: ARUE_c36340.
(4R)-4-Hydroxy-2-oxoglutarate <=> L-erythro-4-Hydroxyglutamate. L-erythro-4-Hydroxyglutamate + 2-Oxoglutarate <=> (4R)-4-Hydroxy-2-oxoglutarate + L-Glutamate (R05052, EC 2.6.1.1). Catalysed by aspartate aminotransferase: aspC1, aspC4, ARUE_c40540.
L-erythro-4-Hydroxyglutamate <=> L-1-Pyrroline-3-hydroxy-5-carboxylate. L-1-Pyrroline-3-hydroxy-5-carboxylate + NAD+ + 2 H2O <=> L-erythro-4-Hydroxyglutamate + NADH + H+ (R04444, EC 1.2.1.88). Catalysed by RHH-type transcriptional regulator, proline utilization regulon repressor / proline dehydrogenase / delta 1-pyrroline-5-carboxylate dehydrogenase: putA.
L-erythro-4-Hydroxyglutamate <=> L-1-Pyrroline-3-hydroxy-5-carboxylate. L-1-Pyrroline-3-hydroxy-5-carboxylate + NADP+ + 2 H2O <=> L-erythro-4-Hydroxyglutamate + NADPH + H+ (R04445, EC 1.2.1.88). Catalysed by RHH-type transcriptional regulator, proline utilization regulon repressor / proline dehydrogenase / delta 1-pyrroline-5-carboxylate dehydrogenase: putA.
L-erythro-4-Hydroxyglutamate <=> L-4-Hydroxyglutamate semialdehyde. L-erythro-4-Hydroxyglutamate + NADH + H+ <=> L-4-Hydroxyglutamate semialdehyde + NAD+ + H2O (R05051, EC 1.2.1.88). Catalysed by RHH-type transcriptional regulator, proline utilization regulon repressor / proline dehydrogenase / delta 1-pyrroline-5-carboxylate dehydrogenase: putA.
Glyoxylate <=> Glycolate. Glycolate + Acceptor <=> Glyoxylate + Reduced acceptor (R00476, EC 1.1.99.14). Catalysed by glycolate dehydrogenase FAD-linked subunit: ARUE_c08750.
L-Serine + Glyoxylate <=> Glycine + Hydroxypyruvate. L-Serine + Pyruvate <=> Hydroxypyruvate + L-Alanine (R00585, EC 2.6.1.51). Catalysed by alanine-glyoxylate transaminase / serine-glyoxylate transaminase / serine-pyruvate transaminase: ARUE_c36440.
Pyridoxine <=> Pyridoxine phosphate. ATP + Pyridoxine <=> ADP + Pyridoxine phosphate (R01909, EC 2.7.1.35). Catalysed by pyridoxine kinase: pdxK (ARUE_c06890).
Hydroxypyruvate <=> 2-Hydroxy-3-oxopropanoate (R01394, EC 5.3.1.22). Catalysed by hydroxypyruvate isomerase: ARUE_c17710, ARUE_c36320.
Glycine <=> L-2-Amino-3-oxobutanoic acid. Acetyl-CoA + Glycine <=> CoA + L-2-Amino-3-oxobutanoic acid (R00371, EC 2.3.1.29). Catalysed by glycine C-acetyltransferase: kbl (ARUE_c13770).
Glycine <=> L-Threonine. L-Threonine <=> Glycine + Acetaldehyde (R00751, EC 4.1.2.48). Catalysed by threonine aldolase: ltaE (ARUE_c17040), ARUE_c20470.
L-Threonine <=> L-2-Amino-3-oxobutanoic acid. L-Threonine + NAD+ <=> L-2-Amino-3-oxobutanoic acid + NADH + H+ (R01465, EC 1.1.1.103). Catalysed by threonine 3-dehydrogenase: tdh1 (ARUE_c13760), tdh2 (ARUE_c20350).
alpha-Aminopropiononitrile <=> Alanine. alpha-Aminopropiononitrile + 2 H2O <=> Alanine + Ammonia (R03542, EC 3.5.5.1). Catalysed by nitrilase: nitA (ARUE_c20300).
gamma-Amino-gamma-cyanobutanoate <=> Glutamate. gamma-Amino-gamma-cyanobutanoate + 2 H2O <=> Glutamate + Ammonia (R01887, EC 3.5.5.1). Catalysed by nitrilase: nitA.
Pyruvate <=> (S)-Lactate. (S)-Lactate + 2 Ferricytochrome c <=> Pyruvate + 2 Ferrocytochrome c + 2 H+ (R00196, EC 1.1.2.3). Catalysed by L-lactate dehydrogenase (cytochrome): lldD (ARUE_c34600).
Acetate <=> Acetyl adenylate. ATP + Acetate <=> Diphosphate + Acetyl adenylate (R00316, EC 6.2.1.1). Catalysed by acetyl-CoA synthetase: acsm, acsA.
Acetyl adenylate <=> Acetyl-CoA. Acetyl adenylate + CoA <=> AMP + Acetyl-CoA (R00236, EC 6.2.1.1). Catalysed by acetyl-CoA synthetase: acsm, acsA.
